One subsystem of 580026.0 (lanl/friendlyNets), a genome-scale metabolic model of Adlercreutzia mucosicola: 8 reactions and 6 genes.
The model file names no subsystems; reactions are grouped by the subsystem or pathway that their identifiers have in BiGG, VMH, KEGG or MetaCyc, so a group may be only a fragment of its pathway.

1. ATP:4-amino-5-hydroxymethyl-2-methylpyrimidine 5-phosphotransferase, EC 2.7.1.49
   Toxopyrimidine + ATP => 4-Amino-5-phosphomethyl-2-methylpyrimidine + ADP + H+  (cytosol)
   Genes: WP_028027442.1

2. ATP:4-amino-2-methyl-5-phosphomethylpyrimidine phosphotransferase, EC 2.7.4.7
   ATP + H+ + 4-Amino-5-phosphomethyl-2-methylpyrimidine => ADP + 4-Amino-2-methyl-5-diphosphomethylpyrimidine  (cytosol)
   Genes: WP_028027442.1

3. 2-methyl-4-amino-5-hydroxymethylpyrimidine-diphosphate:4-methyl-5-(2-phosphoethyl)-thiazole 2-methyl-4-aminopyridine-5-methenyltransferase, EC 2.5.1.3
   4-Methyl-5--2-phosphoethyl-thiazole + 4-Amino-2-methyl-5-diphosphomethylpyrimidine => Thiamine phosphate + PPi  (cytosol)
   Genes: WP_028027440.1

4. thiamine-phosphate diphosphorylase, EC 2.5.1.3
   2-(2-Carboxy-4-methylthiazol-5-yl)ethyl phosphate + 2 H+ + 4-Amino-2-methyl-5-diphosphomethylpyrimidine => CO2 + PPi + Thiamine phosphate  (cytosol)
   Genes: WP_028027440.1

5. thiC (gene name), EC 4.1.99.17
   S-Adenosyl-L-methionine + AIR <=> CO + Formate + L-Methionine + H+ + 4-Amino-5-phosphomethyl-2-methylpyrimidine + 5'-Deoxyadenosine  (cytosol)
   Genes: WP_051191115.1

6. ATP:thiamine diphosphotransferase, EC 2.7.6.2
   ATP + Thiamin => TPP + AMP + H+  (cytosol)
   Genes: WP_028027438.1

7. 1-Deoxy-D-xylulose-5-phosphate pyruvate-lyase (carboxylating), EC 2.2.1.7
   Pyruvate + H+ + Glyceraldehyde3-phosphate => CO2 + 1-deoxy-D-xylulose5-phosphate  (cytosol)
   Genes: WP_028026507.1

8. ATP:4-methyl-5-(2-hydroxyethyl)-thiazole 2-phosphotransferase, EC 2.7.1.50
   4-Methyl-5--2-hydroxyethyl-thiazole + ATP => ADP + H+ + 4-Methyl-5--2-phosphoethyl-thiazole  (cytosol)
   Genes: WP_035021743.1

Genes: WP_028027440.1, WP_028027442.1, WP_028027438.1, WP_028026507.1, WP_035021743.1, WP_051191115.1

Subsystem: Thiamine metabolism